Histidine metabolism in Lacticaseibacillus paracasei subsp. paracasei Lpp226
Subsystem of Lactobacillus paracasei subsp. paracasei Lpp226 (Tjmoutinho/Lactobacillus), a genome-scale metabolic model of Lacticaseibacillus paracasei subsp. paracasei Lpp226. It holds 15 reactions and 16 genes.
The model file names no subsystems; reactions are grouped by the subsystem or pathway that their identifiers have in BiGG, VMH, KEGG or MetaCyc, so a group may be only a fragment of its pathway.

1. 5-Amino-2-oxopentanoate:2-oxoglutarate aminotransferase, EC 2.6.1.9
   2-Oxoglutarate + L-histidinol-phosphate ⇌ L-Glutamate + imidazole acetol-phosphate  (cytosol)
   Genes: 1256226_._3_._peg_._2648 or 1256226_._3_._peg_._2658

2. N-Formyl-L-glutamate amidohydrolase, EC 3.5.1.68
   H2O + N-Formyl-L-glutamate ⇌ L-Glutamate + Formate  (cytosol)
   Genes: 1256226_._3_._peg_._2835

3. N-Formimino-L-glutamate formiminohydrolase, EC 3.5.3.8
   L-Glutamate + Formamide → H2O + N-Formimino-L-glutamate  (cytosol)
   Genes: 1256226_._3_._peg_._2016

4. 5-Formiminotetrahydrofolate:L-glutamate N-formiminotransferase, EC 2.1.2.5
   L-Glutamate + 5-Formiminotetrahydrofolate ⇌ Tetrahydrofolate + N-Formimino-L-glutamate  (cytosol)
   Genes: 1256226_._3_._peg_._1894

5. N-Formyl-L-aspartate amidohydrolase, EC 3.5.1.15, 3.5.1.8
   H2O + N-Formyl-L-aspartate ⇌ L-Aspartate + Formate  (cytosol)
   Genes: 1256226_._3_._peg_._632

6. 1-(5-phospho-D-ribosyl)-ATP:diphosphate phospho-alpha-D-ribosyl-transferase, EC 2.4.2.17
   ATP + PRPP → PPi + H+ + Phosphoribosyl-ATP  (cytosol)
   Genes: 1256226_._3_._peg_._2657

7. Phosphoribosyl-ATP pyrophosphohydrolase, EC 3.6.1.31
   H2O + Phosphoribosyl-ATP → PPi + 2 H+ + Phosphoribosyl-AMP  (cytosol)
   Genes: 1256226_._3_._peg_._2649 and 1256226_._3_._peg_._2650

8. 1-(5-phospho-D-ribosyl)-AMP 1,6-hydrolase, EC 3.5.4.19
   H2O + Phosphoribosyl-AMP ⇌ phosphoribosylformiminoaicar-phosphate  (cytosol)
   Genes: 1256226_._3_._peg_._2649 and 1256226_._3_._peg_._2650

9. N-(5'-Phospho-D-ribosylformimino)-5-amino-1- (5''-phospho-D-ribosyl)-4-imidazolecarboxamide ketol-isomerase, EC 5.3.1.16
   H+ + phosphoribosylformiminoaicar-phosphate ⇌ phosphoribulosylformimino-AICAR-phosphate  (cytosol)
   Genes: 1256226_._3_._peg_._2652

10. Imidazole-glycerol-3-phosphate synthase, EC 2.4.2.-, 4.1.3.-, 4.3.2.10
   L-Glutamine + phosphoribulosylformimino-AICAR-phosphate → L-Glutamate + 2 H+ + D-erythro-imidazol-glycerol-phosphate + AICAR  (cytosol)
   Genes: 1256226_._3_._peg_._2651

11. D-erythro-1-(Imidazol-4-yl)glycerol 3-phosphate hydro-lyase, EC 4.2.1.19
   D-erythro-imidazol-glycerol-phosphate → H2O + imidazole acetol-phosphate  (cytosol)
   Genes: 1256226_._3_._peg_._2654 or 1256226_._3_._peg_._303

12. L-Histidinol-phosphate phosphohydrolase, EC 3.1.3.15
   H2O + L-histidinol-phosphate → Phosphate + L-Histidinol  (cytosol)
   Genes: 1256226_._3_._peg_._934

13. L-Histidinol:NAD+ oxidoreductase, EC 1.1.1.23
   NAD + L-Histidinol ⇌ NADH + H+ + L-Histidinal  (cytosol)
   Genes: 1256226_._3_._peg_._2655 or 1256226_._3_._peg_._2655

14. L-Histidinal:NAD+ oxidoreductase, EC 1.1.1.23
   H2O + NAD + L-Histidinal → NADH + 2 H+ + L-Histidine  (cytosol)
   Genes: 1256226_._3_._peg_._2655 or 1256226_._3_._peg_._2655

15. beta-Alanyl-N(pai)-methyl-L-histidine hydrolase, EC 3.4.13.20, 3.4.13.5
   H2O + Anserine ⇌ beta-Alanine + 1-Methylhistidine  (cytosol)
   Genes: 1256226_._3_._peg_._22